# Fatty acid metabolism - Shewanella aestuarii
KEGG pathway saes01212
Organism: Shewanella aestuarii (Prokaryotes > Bacteria > other Gammaproteobacteria > Shewanella)
Projected from a reference pathway through KEGG orthologs, so not all of it need apply to this organism.
Class: Pathway map

## Fatty acid biosynthesis, elongation (module M00083, complete in this genome)
1) Acetyl-[acyl-carrier protein] + Malonyl-[acyl-carrier protein] => Acetoacetyl-[acp]. Acetyl-[acyl-carrier protein] + Malonyl-[acyl-carrier protein] <=> Acetoacetyl-[acp] + CO2 + Acyl-carrier protein (R04355, EC 2.3.1.179, 2.3.1.41). Catalysed by 3-oxoacyl-[acyl-carrier-protein] synthase I: HBH39_01330, fabB (HBH39_06360); 3-oxoacyl-[acyl-carrier-protein] synthase II: HBH39_01315, fabF (HBH39_07430).
2) Acetoacetyl-[acp] => (3R)-3-Hydroxybutanoyl-[acyl-carrier protein]. (3R)-3-Hydroxybutanoyl-[acyl-carrier protein] + NADP+ <=> Acetoacetyl-[acp] + NADPH + H+ (R04533, EC 1.1.1.100). Catalysed by 3-oxoacyl-[acyl-carrier protein] reductase: fabG (HBH39_01320), HBH39_05105, fabG (HBH39_07420), HBH39_10860.
3) (3R)-3-Hydroxybutanoyl-[acyl-carrier protein] => But-2-enoyl-[acyl-carrier protein]. (3R)-3-Hydroxybutanoyl-[acyl-carrier protein] <=> But-2-enoyl-[acyl-carrier protein] + H2O (R04428, EC 4.2.1.59). Catalysed by 3-hydroxyacyl-[acyl-carrier protein] dehydratase / trans-2-decenoyl-[acyl-carrier protein] isomerase: fabA (HBH39_11210); 3-hydroxyacyl-[acyl-carrier-protein] dehydratase: fabZ (HBH39_10965).
4) But-2-enoyl-[acyl-carrier protein] => Butyryl-[acp]. Butyryl-[acp] + NAD+ <=> But-2-enoyl-[acyl-carrier protein] + NADH + H+ (R04429, EC 1.3.1.9). Catalysed by enoyl-[acyl-carrier protein] reductase / trans-2-enoyl-CoA reductase (NAD+): HBH39_06450.
5) Butyryl-[acp] + Malonyl-[acyl-carrier protein] => 3-Oxohexanoyl-[acp]. Butyryl-[acp] + Malonyl-[acyl-carrier protein] <=> 3-Oxohexanoyl-[acp] + CO2 + Acyl-carrier protein (R04952, EC 2.3.1.179, 2.3.1.41). Catalysed by 3-oxoacyl-[acyl-carrier-protein] synthase I: HBH39_01330, fabB; 3-oxoacyl-[acyl-carrier-protein] synthase II: HBH39_01315, fabF.
6) 3-Oxohexanoyl-[acp] => (3R)-3-Hydroxyhexanoyl-[acyl-carrier protein]. (3R)-3-Hydroxyhexanoyl-[acyl-carrier protein] + NADP+ <=> 3-Oxohexanoyl-[acp] + NADPH + H+ (R04953, EC 1.1.1.100). Catalysed by 3-oxoacyl-[acyl-carrier protein] reductase: fabG, HBH39_05105, HBH39_10860.
7) (3R)-3-Hydroxyhexanoyl-[acyl-carrier protein] => trans-Hex-2-enoyl-[acp]. (3R)-3-Hydroxyhexanoyl-[acyl-carrier protein] <=> trans-Hex-2-enoyl-[acp] + H2O (R04954, EC 4.2.1.59). Catalysed by 3-hydroxyacyl-[acyl-carrier protein] dehydratase / trans-2-decenoyl-[acyl-carrier protein] isomerase: fabA; 3-hydroxyacyl-[acyl-carrier-protein] dehydratase: fabZ.
8) trans-Hex-2-enoyl-[acp] => Hexanoyl-[acp]. Hexanoyl-[acp] + NAD+ <=> trans-Hex-2-enoyl-[acp] + NADH + H+ (R04955, EC 1.3.1.9). Catalysed by enoyl-[acyl-carrier protein] reductase / trans-2-enoyl-CoA reductase (NAD+): HBH39_06450.
9) Hexanoyl-[acp] + Malonyl-[acyl-carrier protein] => 3-Oxooctanoyl-[acp]. Hexanoyl-[acp] + Malonyl-[acyl-carrier protein] <=> 3-Oxooctanoyl-[acp] + CO2 + Acyl-carrier protein (R04957, EC 2.3.1.179, 2.3.1.41). Catalysed by 3-oxoacyl-[acyl-carrier-protein] synthase I: HBH39_01330, fabB; 3-oxoacyl-[acyl-carrier-protein] synthase II: HBH39_01315, fabF.
10) 3-Oxooctanoyl-[acp] => (3R)-3-Hydroxyoctanoyl-[acyl-carrier protein]. (3R)-3-Hydroxyoctanoyl-[acyl-carrier protein] + NADP+ <=> 3-Oxooctanoyl-[acp] + NADPH + H+ (R04536, EC 1.1.1.100). Catalysed by 3-oxoacyl-[acyl-carrier protein] reductase: fabG, HBH39_05105, HBH39_10860.
11) (3R)-3-Hydroxyoctanoyl-[acyl-carrier protein] => trans-Oct-2-enoyl-[acp]. (3R)-3-Hydroxyoctanoyl-[acyl-carrier protein] <=> trans-Oct-2-enoyl-[acp] + H2O (R04537, EC 4.2.1.59). Catalysed by 3-hydroxyacyl-[acyl-carrier protein] dehydratase / trans-2-decenoyl-[acyl-carrier protein] isomerase: fabA; 3-hydroxyacyl-[acyl-carrier-protein] dehydratase: fabZ.
12) trans-Oct-2-enoyl-[acp] => Octanoyl-[acp]. Octanoyl-[acp] + NAD+ <=> trans-Oct-2-enoyl-[acp] + NADH + H+ (R04958, EC 1.3.1.9). Catalysed by enoyl-[acyl-carrier protein] reductase / trans-2-enoyl-CoA reductase (NAD+): HBH39_06450.
13) Octanoyl-[acp] + Malonyl-[acyl-carrier protein] => 3-Oxodecanoyl-[acp]. Octanoyl-[acp] + Malonyl-[acyl-carrier protein] <=> 3-Oxodecanoyl-[acp] + CO2 + Acyl-carrier protein (R04960, EC 2.3.1.179, 2.3.1.41). Catalysed by 3-oxoacyl-[acyl-carrier-protein] synthase I: HBH39_01330, fabB; 3-oxoacyl-[acyl-carrier-protein] synthase II: HBH39_01315, fabF.
14) 3-Oxodecanoyl-[acp] => (3R)-3-Hydroxydecanoyl-[acyl-carrier protein]. (3R)-3-Hydroxydecanoyl-[acyl-carrier protein] + NADP+ <=> 3-Oxodecanoyl-[acp] + NADPH (R04534, EC 1.1.1.100). Catalysed by 3-oxoacyl-[acyl-carrier protein] reductase: fabG, HBH39_05105, HBH39_10860.
15) (3R)-3-Hydroxydecanoyl-[acyl-carrier protein] => trans-Dec-2-enoyl-[acp]. (3R)-3-Hydroxydecanoyl-[acyl-carrier protein] <=> trans-Dec-2-enoyl-[acp] + H2O (R04535, EC 4.2.1.59). Catalysed by 3-hydroxyacyl-[acyl-carrier protein] dehydratase / trans-2-decenoyl-[acyl-carrier protein] isomerase: fabA; 3-hydroxyacyl-[acyl-carrier-protein] dehydratase: fabZ.
16) trans-Dec-2-enoyl-[acp] => Decanoyl-[acp]. Decanoyl-[acp] + NAD+ <=> trans-Dec-2-enoyl-[acp] + NADH + H+ (R04961, EC 1.3.1.9). Catalysed by enoyl-[acyl-carrier protein] reductase / trans-2-enoyl-CoA reductase (NAD+): HBH39_06450.
17) Decanoyl-[acp] + Malonyl-[acyl-carrier protein] => 3-Oxododecanoyl-[acp]. Decanoyl-[acp] + Malonyl-[acyl-carrier protein] <=> 3-Oxododecanoyl-[acp] + CO2 + Acyl-carrier protein (R04963, EC 2.3.1.179, 2.3.1.41). Catalysed by 3-oxoacyl-[acyl-carrier-protein] synthase I: HBH39_01330, fabB; 3-oxoacyl-[acyl-carrier-protein] synthase II: HBH39_01315, fabF.
18) 3-Oxododecanoyl-[acp] => (3R)-3-Hydroxydodecanoyl-[acyl-carrier protein]. (3R)-3-Hydroxydodecanoyl-[acyl-carrier protein] + NADP+ <=> 3-Oxododecanoyl-[acp] + NADPH + H+ (R04964, EC 1.1.1.100). Catalysed by 3-oxoacyl-[acyl-carrier protein] reductase: fabG, HBH39_05105, HBH39_10860.
19) (3R)-3-Hydroxydodecanoyl-[acyl-carrier protein] => trans-Dodec-2-enoyl-[acp]. (3R)-3-Hydroxydodecanoyl-[acyl-carrier protein] <=> trans-Dodec-2-enoyl-[acp] + H2O (R04965, EC 4.2.1.59). Catalysed by 3-hydroxyacyl-[acyl-carrier protein] dehydratase / trans-2-decenoyl-[acyl-carrier protein] isomerase: fabA; 3-hydroxyacyl-[acyl-carrier-protein] dehydratase: fabZ.
20) trans-Dodec-2-enoyl-[acp] => Dodecanoyl-[acyl-carrier protein]. Dodecanoyl-[acyl-carrier protein] + NAD+ <=> trans-Dodec-2-enoyl-[acp] + NADH + H+ (R04724, EC 1.3.1.9). Catalysed by enoyl-[acyl-carrier protein] reductase / trans-2-enoyl-CoA reductase (NAD+): HBH39_06450.
21) Dodecanoyl-[acyl-carrier protein] + Malonyl-[acyl-carrier protein] => 3-Oxotetradecanoyl-[acp]. Dodecanoyl-[acyl-carrier protein] + Malonyl-[acyl-carrier protein] <=> 3-Oxotetradecanoyl-[acp] + CO2 + Acyl-carrier protein (R04726, EC 2.3.1.179, 2.3.1.41). Catalysed by 3-oxoacyl-[acyl-carrier-protein] synthase I: HBH39_01330, fabB; 3-oxoacyl-[acyl-carrier-protein] synthase II: HBH39_01315, fabF.
22) 3-Oxotetradecanoyl-[acp] => (3R)-3-Hydroxytetradecanoyl-[acyl-carrier protein]. (3R)-3-Hydroxytetradecanoyl-[acyl-carrier protein] + NADP+ <=> 3-Oxotetradecanoyl-[acp] + NADPH + H+ (R04566, EC 1.1.1.100). Catalysed by 3-oxoacyl-[acyl-carrier protein] reductase: fabG, HBH39_05105, HBH39_10860.
23) (3R)-3-Hydroxytetradecanoyl-[acyl-carrier protein] => trans-Tetradec-2-enoyl-[acp]. (3R)-3-Hydroxytetradecanoyl-[acyl-carrier protein] <=> trans-Tetradec-2-enoyl-[acp] + H2O (R04568, EC 4.2.1.59). Catalysed by 3-hydroxyacyl-[acyl-carrier protein] dehydratase / trans-2-decenoyl-[acyl-carrier protein] isomerase: fabA; 3-hydroxyacyl-[acyl-carrier-protein] dehydratase: fabZ.
24) trans-Tetradec-2-enoyl-[acp] => Tetradecanoyl-[acp]. Tetradecanoyl-[acp] + NAD+ <=> trans-Tetradec-2-enoyl-[acp] + NADH + H+ (R04966, EC 1.3.1.9). Catalysed by enoyl-[acyl-carrier protein] reductase / trans-2-enoyl-CoA reductase (NAD+): HBH39_06450.
25) Tetradecanoyl-[acp] + Malonyl-[acyl-carrier protein] => 3-Oxohexadecanoyl-[acp]. Tetradecanoyl-[acp] + Malonyl-[acyl-carrier protein] <=> 3-Oxohexadecanoyl-[acp] + CO2 + Acyl-carrier protein (R04968, EC 2.3.1.179, 2.3.1.41). Catalysed by 3-oxoacyl-[acyl-carrier-protein] synthase I: HBH39_01330, fabB; 3-oxoacyl-[acyl-carrier-protein] synthase II: HBH39_01315, fabF.
26) 3-Oxohexadecanoyl-[acp] => (3R)-3-Hydroxypalmitoyl-[acyl-carrier protein]. (3R)-3-Hydroxypalmitoyl-[acyl-carrier protein] + NADP+ <=> 3-Oxohexadecanoyl-[acp] + NADPH + H+ (R04543, EC 1.1.1.100). Catalysed by 3-oxoacyl-[acyl-carrier protein] reductase: fabG, HBH39_05105, HBH39_10860.
27) (3R)-3-Hydroxypalmitoyl-[acyl-carrier protein] => trans-Hexadec-2-enoyl-[acp]. (3R)-3-Hydroxypalmitoyl-[acyl-carrier protein] <=> trans-Hexadec-2-enoyl-[acp] + H2O (R04544, EC 4.2.1.59). Catalysed by 3-hydroxyacyl-[acyl-carrier protein] dehydratase / trans-2-decenoyl-[acyl-carrier protein] isomerase: fabA; 3-hydroxyacyl-[acyl-carrier-protein] dehydratase: fabZ.
28) trans-Hexadec-2-enoyl-[acp] => Hexadecanoyl-[acp]. Hexadecanoyl-[acp] + NAD+ <=> trans-Hexadec-2-enoyl-[acp] + NADH + H+ (R04969, EC 1.3.1.9). Catalysed by enoyl-[acyl-carrier protein] reductase / trans-2-enoyl-CoA reductase (NAD+): HBH39_06450.

## beta-Oxidation (module M00087, complete in this genome)
1) Palmitoyl-CoA => trans-Hexadec-2-enoyl-CoA. Palmitoyl-CoA + FAD <=> trans-Hexadec-2-enoyl-CoA + FADH2 (R01279, EC 1.3.8.7, 1.3.99.-). Catalysed by acyl-CoA dehydrogenase: HBH39_08980; acyl-CoA dehydrogenase: HBH39_08410, HBH39_08505.
2) trans-Hexadec-2-enoyl-CoA <=> (S)-3-Hydroxyhexadecanoyl-CoA. (S)-3-Hydroxyhexadecanoyl-CoA <=> trans-Hexadec-2-enoyl-CoA + H2O (R04738, EC 4.2.1.17). Catalysed by 3-hydroxyacyl-CoA dehydrogenase / enoyl-CoA hydratase / 3-hydroxybutyryl-CoA epimerase: fadJ (HBH39_11405); 3-hydroxyacyl-CoA dehydrogenase / enoyl-CoA hydratase / 3-hydroxybutyryl-CoA epimerase / enoyl-CoA isomerase: fadB (HBH39_00065).
3) (S)-3-Hydroxyhexadecanoyl-CoA <=> 3-Oxopalmitoyl-CoA. (S)-3-Hydroxyhexadecanoyl-CoA + NAD+ <=> 3-Oxopalmitoyl-CoA + NADH + H+ (R04737, EC 1.1.1.35). Catalysed by 3-hydroxyacyl-CoA dehydrogenase / enoyl-CoA hydratase / 3-hydroxybutyryl-CoA epimerase: fadJ; 3-hydroxyacyl-CoA dehydrogenase / enoyl-CoA hydratase / 3-hydroxybutyryl-CoA epimerase / enoyl-CoA isomerase: fadB.
4) 3-Oxopalmitoyl-CoA <=> Tetradecanoyl-CoA + Acetyl-CoA. Tetradecanoyl-CoA + Acetyl-CoA <=> CoA + 3-Oxopalmitoyl-CoA (R03991, EC 2.3.1.16). Catalysed by acetyl-CoA acyltransferase: HBH39_08950, fadA (HBH39_00060), fadI (HBH39_11410).
5) Tetradecanoyl-CoA => trans-Tetradec-2-enoyl-CoA. Tetradecanoyl-CoA + FAD <=> trans-Tetradec-2-enoyl-CoA + FADH2 (R03990, EC 1.3.8.7, 1.3.99.-). Catalysed by acyl-CoA dehydrogenase: HBH39_08980; acyl-CoA dehydrogenase: HBH39_08410, HBH39_08505.
6) trans-Tetradec-2-enoyl-CoA <=> (S)-3-Hydroxytetradecanoyl-CoA. (S)-3-Hydroxytetradecanoyl-CoA <=> trans-Tetradec-2-enoyl-CoA + H2O (R04740, EC 4.2.1.17). Catalysed by 3-hydroxyacyl-CoA dehydrogenase / enoyl-CoA hydratase / 3-hydroxybutyryl-CoA epimerase: fadJ; 3-hydroxyacyl-CoA dehydrogenase / enoyl-CoA hydratase / 3-hydroxybutyryl-CoA epimerase / enoyl-CoA isomerase: fadB.
7) (S)-3-Hydroxytetradecanoyl-CoA <=> 3-Oxotetradecanoyl-CoA. (S)-3-Hydroxytetradecanoyl-CoA + NAD+ <=> 3-Oxotetradecanoyl-CoA + NADH (R04739, EC 1.1.1.35). Catalysed by 3-hydroxyacyl-CoA dehydrogenase / enoyl-CoA hydratase / 3-hydroxybutyryl-CoA epimerase: fadJ; 3-hydroxyacyl-CoA dehydrogenase / enoyl-CoA hydratase / 3-hydroxybutyryl-CoA epimerase / enoyl-CoA isomerase: fadB.
8) 3-Oxotetradecanoyl-CoA <=> Lauroyl-CoA + Acetyl-CoA. Lauroyl-CoA + Acetyl-CoA <=> CoA + 3-Oxotetradecanoyl-CoA (R03858, EC 2.3.1.16). Catalysed by acetyl-CoA acyltransferase: HBH39_08950, fadA, fadI.
9) Lauroyl-CoA => 2-trans-Dodecenoyl-CoA. Lauroyl-CoA + FAD <=> 2-trans-Dodecenoyl-CoA + FADH2 (R03857, EC 1.3.8.7, 1.3.99.-). Catalysed by acyl-CoA dehydrogenase: HBH39_08980; acyl-CoA dehydrogenase: HBH39_08410, HBH39_08505.
10) 2-trans-Dodecenoyl-CoA <=> (S)-3-Hydroxydodecanoyl-CoA. (S)-3-Hydroxydodecanoyl-CoA <=> 2-trans-Dodecenoyl-CoA + H2O (R04170, EC 4.2.1.17). Catalysed by 3-hydroxyacyl-CoA dehydrogenase / enoyl-CoA hydratase / 3-hydroxybutyryl-CoA epimerase: fadJ; 3-hydroxyacyl-CoA dehydrogenase / enoyl-CoA hydratase / 3-hydroxybutyryl-CoA epimerase / enoyl-CoA isomerase: fadB.
11) (S)-3-Hydroxydodecanoyl-CoA <=> 3-Oxododecanoyl-CoA. (S)-3-Hydroxydodecanoyl-CoA + NAD+ <=> 3-Oxododecanoyl-CoA + NADH + H+ (R04741, EC 1.1.1.35). Catalysed by 3-hydroxyacyl-CoA dehydrogenase / enoyl-CoA hydratase / 3-hydroxybutyryl-CoA epimerase: fadJ; 3-hydroxyacyl-CoA dehydrogenase / enoyl-CoA hydratase / 3-hydroxybutyryl-CoA epimerase / enoyl-CoA isomerase: fadB.
12) 3-Oxododecanoyl-CoA <=> Decanoyl-CoA + Acetyl-CoA. Decanoyl-CoA + Acetyl-CoA <=> CoA + 3-Oxododecanoyl-CoA (R04742, EC 2.3.1.16). Catalysed by acetyl-CoA acyltransferase: HBH39_08950, fadA, fadI.
13) Decanoyl-CoA => trans-Dec-2-enoyl-CoA. Decanoyl-CoA + FAD <=> trans-Dec-2-enoyl-CoA + FADH2 (R04754, EC 1.3.8.7, 1.3.99.-). Catalysed by acyl-CoA dehydrogenase: HBH39_08980; acyl-CoA dehydrogenase: HBH39_08410, HBH39_08505.
14) trans-Dec-2-enoyl-CoA <=> (S)-Hydroxydecanoyl-CoA. (S)-Hydroxydecanoyl-CoA <=> trans-Dec-2-enoyl-CoA + H2O (R04744, EC 4.2.1.17). Catalysed by 3-hydroxyacyl-CoA dehydrogenase / enoyl-CoA hydratase / 3-hydroxybutyryl-CoA epimerase: fadJ; 3-hydroxyacyl-CoA dehydrogenase / enoyl-CoA hydratase / 3-hydroxybutyryl-CoA epimerase / enoyl-CoA isomerase: fadB.
15) (S)-Hydroxydecanoyl-CoA <=> 3-Oxodecanoyl-CoA. Reaction R04743. No gene is listed for this step.
16) 3-Oxodecanoyl-CoA <=> Octanoyl-CoA + Acetyl-CoA. Octanoyl-CoA + Acetyl-CoA <=> CoA + 3-Oxodecanoyl-CoA (R03778, EC 2.3.1.16). Catalysed by acetyl-CoA acyltransferase: HBH39_08950, fadA, fadI.
17) Octanoyl-CoA => trans-Oct-2-enoyl-CoA. Octanoyl-CoA + FAD <=> trans-Oct-2-enoyl-CoA + FADH2 (R03777, EC 1.3.8.7, 1.3.99.-). Catalysed by acyl-CoA dehydrogenase: HBH39_08980; acyl-CoA dehydrogenase: HBH39_08410, HBH39_08505.
18) trans-Oct-2-enoyl-CoA <=> (S)-3-Hydroxyoctanoyl-CoA. (S)-3-Hydroxyoctanoyl-CoA <=> trans-Oct-2-enoyl-CoA + H2O (R04746, EC 4.2.1.17). Catalysed by 3-hydroxyacyl-CoA dehydrogenase / enoyl-CoA hydratase / 3-hydroxybutyryl-CoA epimerase: fadJ; 3-hydroxyacyl-CoA dehydrogenase / enoyl-CoA hydratase / 3-hydroxybutyryl-CoA epimerase / enoyl-CoA isomerase: fadB.
19) (S)-3-Hydroxyoctanoyl-CoA <=> 3-Oxooctanoyl-CoA. (S)-3-Hydroxyoctanoyl-CoA + NAD+ <=> 3-Oxooctanoyl-CoA + NADH + H+ (R04745, EC 1.1.1.35). Catalysed by 3-hydroxyacyl-CoA dehydrogenase / enoyl-CoA hydratase / 3-hydroxybutyryl-CoA epimerase: fadJ; 3-hydroxyacyl-CoA dehydrogenase / enoyl-CoA hydratase / 3-hydroxybutyryl-CoA epimerase / enoyl-CoA isomerase: fadB.
20) 3-Oxooctanoyl-CoA <=> Hexanoyl-CoA + Acetyl-CoA. Hexanoyl-CoA + Acetyl-CoA <=> CoA + 3-Oxooctanoyl-CoA (R04747, EC 2.3.1.16). Catalysed by acetyl-CoA acyltransferase: HBH39_08950, fadA, fadI.
21) Hexanoyl-CoA => trans-Hex-2-enoyl-CoA. Hexanoyl-CoA + FAD <=> trans-Hex-2-enoyl-CoA + FADH2 (R04751, EC 1.3.8.7, 1.3.99.-). Catalysed by acyl-CoA dehydrogenase: HBH39_08980; acyl-CoA dehydrogenase: HBH39_08410, HBH39_08505.
22) trans-Hex-2-enoyl-CoA <=> (S)-Hydroxyhexanoyl-CoA. (S)-Hydroxyhexanoyl-CoA <=> trans-Hex-2-enoyl-CoA + H2O (R04749, EC 4.2.1.17). Catalysed by 3-hydroxyacyl-CoA dehydrogenase / enoyl-CoA hydratase / 3-hydroxybutyryl-CoA epimerase: fadJ; 3-hydroxyacyl-CoA dehydrogenase / enoyl-CoA hydratase / 3-hydroxybutyryl-CoA epimerase / enoyl-CoA isomerase: fadB.
23) (S)-Hydroxyhexanoyl-CoA <=> 3-Oxohexanoyl-CoA. (S)-Hydroxyhexanoyl-CoA + NAD+ <=> 3-Oxohexanoyl-CoA + NADH + H+ (R04748, EC 1.1.1.35). Catalysed by 3-hydroxyacyl-CoA dehydrogenase / enoyl-CoA hydratase / 3-hydroxybutyryl-CoA epimerase: fadJ; 3-hydroxyacyl-CoA dehydrogenase / enoyl-CoA hydratase / 3-hydroxybutyryl-CoA epimerase / enoyl-CoA isomerase: fadB.
24) 3-Oxohexanoyl-CoA <=> Butanoyl-CoA + Acetyl-CoA. Acetyl-CoA + Butanoyl-CoA <=> CoA + 3-Oxohexanoyl-CoA (R01177, EC 2.3.1.16, 2.3.1.9). Catalysed by acetyl-CoA C-acetyltransferase: HBH39_08950, HBH39_10885; acetyl-CoA acyltransferase: HBH39_08950, fadA, fadI.
25) Butanoyl-CoA <=> Crotonoyl-CoA. Butanoyl-CoA + FAD <=> FADH2 + Crotonoyl-CoA (R01175, EC 1.3.8.7, 1.3.99.-). Catalysed by acyl-CoA dehydrogenase: HBH39_08980; acyl-CoA dehydrogenase: HBH39_08410, HBH39_08505.
26) Crotonoyl-CoA <=> (S)-3-Hydroxybutanoyl-CoA. (S)-3-Hydroxybutanoyl-CoA <=> Crotonoyl-CoA + H2O (R03026, EC 4.2.1.17). Catalysed by 3-hydroxyacyl-CoA dehydrogenase / enoyl-CoA hydratase / 3-hydroxybutyryl-CoA epimerase: fadJ; 3-hydroxyacyl-CoA dehydrogenase / enoyl-CoA hydratase / 3-hydroxybutyryl-CoA epimerase / enoyl-CoA isomerase: fadB.
27) (S)-3-Hydroxybutanoyl-CoA <=> Acetoacetyl-CoA. (S)-3-Hydroxybutanoyl-CoA + NAD+ <=> Acetoacetyl-CoA + NADH + H+ (R01975, EC 1.1.1.35). Catalysed by 3-hydroxyacyl-CoA dehydrogenase / enoyl-CoA hydratase / 3-hydroxybutyryl-CoA epimerase: fadJ; 3-hydroxyacyl-CoA dehydrogenase / enoyl-CoA hydratase / 3-hydroxybutyryl-CoA epimerase / enoyl-CoA isomerase: fadB.
28) Acetoacetyl-CoA <=> Acetyl-CoA. 2 Acetyl-CoA <=> CoA + Acetoacetyl-CoA (R00238, EC 2.3.1.16, 2.3.1.9). Catalysed by acetyl-CoA C-acetyltransferase: HBH39_08950, HBH39_10885; acetyl-CoA acyltransferase: HBH39_08950, fadA, fadI.

## Fatty acid biosynthesis, initiation (module M00082, partly present)
1) Acetyl-CoA => Malonyl-CoA. Reaction R00742. No gene is listed for this step.
2) Malonyl-CoA => Malonyl-[acyl-carrier protein]. Malonyl-CoA + Acyl-carrier protein <=> CoA + Malonyl-[acyl-carrier protein] (R01626, EC 2.3.1.39). Catalysed by [acyl-carrier-protein] S-malonyltransferase: fabD (HBH39_07415), HBH39_18200.
3) From the substrate of step 1: Acetyl-CoA => Acetyl-[acyl-carrier protein]. Reaction R01624. No gene is listed for this step.
4) Acetyl-[acyl-carrier protein] + Malonyl-[acyl-carrier protein] => Acetoacetyl-[acp]. Reaction R04355 (HBH39_01330, fabB, HBH39_01315, fabF), as in step 1 of module M00083.
Alternative to steps 3-4: Acetyl-CoA + Malonyl-[acyl-carrier protein] => Acetoacetyl-[acp]. Acetyl-CoA + Malonyl-[acyl-carrier protein] <=> Acetoacetyl-[acp] + CoA + CO2 (R10707, EC 2.3.1.180). Catalysed by 3-oxoacyl-[acyl-carrier-protein] synthase III: HBH39_07410, HBH39_10535.

## Further reactions
Hexadecanoic acid => Palmitoyl-CoA. ATP + Hexadecanoic acid + CoA <=> AMP + Palmitoyl-CoA + Diphosphate (R01280, EC 6.2.1.3). Catalysed by long-chain-fatty-acid---CoA ligase: HBH39_01420, HBH39_03815, fadD (HBH39_07685), HBH39_17150.
Hexadecanoyl-[acp] => 3-Oxostearoyl-[acp]. Hexadecanoyl-[acp] + Malonyl-[acyl-carrier protein] <=> 3-Oxostearoyl-[acp] + Acyl-carrier protein + CO2 (R07762, EC 2.3.1.179, 2.3.1.41). Catalysed by 3-oxoacyl-[acyl-carrier-protein] synthase I: HBH39_01330, fabB; 3-oxoacyl-[acyl-carrier-protein] synthase II: HBH39_01315, fabF.
3-Oxostearoyl-[acp] => (3R)-3-Hydroxyoctadecanoyl-[acyl-carrier protein]. 3-Oxostearoyl-[acp] + NADPH + H+ <=> (3R)-3-Hydroxyoctadecanoyl-[acyl-carrier protein] + NADP+ (R07763, EC 1.1.1.100). Catalysed by 3-oxoacyl-[acyl-carrier protein] reductase: fabG, HBH39_05105, HBH39_10860.
(3R)-3-Hydroxyoctadecanoyl-[acyl-carrier protein] => (2E)-Octadecenoyl-[acp]. (3R)-3-Hydroxyoctadecanoyl-[acyl-carrier protein] <=> (2E)-Octadecenoyl-[acp] + H2O (R07764, EC 2.3.1.-, 4.2.1.-). Catalysed by 3-hydroxyacyl-[acyl-carrier-protein] dehydratase: fabZ.

## Modules complete in this genome
beta-Oxidation, acyl-CoA synthesis (M00086)
Fatty acid biosynthesis, elongation (M00083)
beta-Oxidation (M00087)

## Related pathways
Citrate cycle (TCA cycle)
